# Cardiolipin Biosynthesis CL(12:0/15:1(11Z)/15:1(9Z)/18:0) (PW006951)

Organism: Saccharomyces cerevisiae S288C
Source: YMDB

## Reactions of these enzymes among the pathway's metabolites
1. PA(12:0/15:1(11Z)) + Hydrogen Ion + Cytidine triphosphate => Pyrophosphate + CDP-DG(12:0/15:1(11Z)); enzyme: Phosphatidate cytidylyltransferase (CDS1), Phosphatidate cytidylyltransferase, mitochondrial (TAM41)
2. CDP-DG(12:0/15:1(11Z)) + Glycerol 3-phosphate => PGP(16:0/16:0) + Hydrogen Ion + Cytidine monophosphate; enzyme: CDP-diacylglycerol--glycerol-3-phosphate 3-phosphatidyltransferase (PGS1)
3. PGP(16:0/16:0) + water => phosphate + PG(16:0/16:0); enzyme: Phosphatidylglycerophosphatase GEP4, mitochondrial (GEP4)
4. PG(16:0/16:0) + CDP-DG(15:1(9Z)/18:0) => Cytidine monophosphate + Hydrogen Ion + CL(12:0/15:1(11Z)/15:1(9Z)/18:0); enzyme: Cardiolipin synthase (CRD1)
5. CL(12:0/15:1(11Z)/15:1(9Z)/18:0) => 1-MLCL(0:0/16:0/16:0/16:0); enzyme: Cld1p (N1P9W4)
6. 2-MLCL(16:0/16:0/16:0/0:0) => CL(12:0/15:1(11Z)/15:1(9Z)/18:0); enzyme: Taz1p (N1NWI7)

## Proteins
Probable 1-acyl-sn-glycerol-3-phosphate acyltransferase (SLC1, YDL052C, P33333); Glycerol-3-phosphate O-acyltransferase 1 (GPT1, YBL011W, P32784); Glycerol-3-phosphate O-acyltransferase 2 (GPT2, YKR067W, P36148); Lysophospholipid acyltransferase (ALE1, YOR175C, Q08548); CDP-diacylglycerol--glycerol-3-phosphate 3-phosphatidyltransferase (PGS1, YCL004W, P25578); Phosphatidate cytidylyltransferase (CDS1, YBR029C, P38221); Cardiolipin synthase (CRD1, YDL142C, Q07560); Lipase 5 (TGL5, YOR081C, Q12043); Lipase 4 (TGL4, YKR089C, P36165); Phosphatidylglycerophosphatase GEP4, mitochondrial (GEP4, YHR100C, P38812); Taz1p (N1NWI7); Cld1p (N1P9W4); Mitochondrial distribution and morphology protein 35 (MDM35, YKL053C-A, O60200); Mitochondrial distribution and morphology protein 10 (MDM10, YAL010C, P18409); Maintenance of mitochondrial morphology protein 1 (MMM1, YLL006W, P41800); Mitochondrial distribution and morphology protein 34 (MDM34, YGL219C, P53083); Phosphatidate cytidylyltransferase, mitochondrial (TAM41, YGR046W, P53230); Protein UPS1, mitochondrial (UPS1, YLR193C, Q05776); Lysophosphatidic acid:oleoyl-CoA acyltransferase 1 (LOA1, YPR139C, Q06508); Mitochondrial distribution and morphology protein 12 (MDM12, YOL009C, Q92328)

## Metabolites
Coenzyme A; Glycerol 3-phosphate; Pyrophosphate; LPA(16:0/0:0); Cytidine triphosphate; Palmityl-CoA; Dihydroxyacetone phosphate; Cytidine monophosphate; NADPH; NADP; hexadec-2-enoyl-CoA; palmitoyl-CoA; hydron; water; phosphate; PA(16:0/16:1(9Z)); CL(12:0/15:1(11Z)/15:1(9Z)/18:0); 1-MLCL(0:0/16:0/16:0/16:0); 2-MLCL(16:0/16:0/16:0/0:0); CDP-DG(12:0/15:1(11Z)); CDP-DG(15:1(9Z)/18:0); PA(12:0/15:1(11Z)); PGP(16:0/16:0); PG(16:0/16:0); Glycerone phosphate